A KEGG organism pathway
Organism: Rickettsia prowazekii BuV67-CWPP (Prokaryotes > Bacteria > Alphaproteobacteria > Rickettsia)
Derived from the reference map by orthology, which does not show that the pathway is active here.

Genes
* MA1_01285: isocitrate dehydrogenase [K00031; EC 1.1.1.42]
* MA1_02565: superoxide dismutase [K04564; EC 1.15.1.1]

This pathway is Peroxisome - Rickettsia prowazekii BuV67-CWPP.
KEGG pathway rpo04146
Class: Cellular Processes > Transport and catabolism

Peroxisomes are essential organelles that play a key role in redox signalling and lipid homeostasis. They contribute to many crucial metabolic processes such as fatty acid oxidation, biosynthesis of ether lipids and free radical detoxification. The biogenesis of peroxisomes starts with the early peroxins PEX3, PEX16 and PEX19 and proceeds via several steps. The import of membrane proteins into peroxisomes needs PEX19 for recognition, targeting and insertion via docking at PEX3. Matrix proteins in the cytosol are recognized by peroxisomal targeting signals (PTS) and transported to the docking complex at the peroxisomal membrane. Peroxisomes' deficiencies lead to severe and often fatal inherited peroxisomal disorders (PD). PDs are usually classified in two groups. The first group is disorders of peroxisome biogenesis which include Zellweger syndrome, and the second group is single peroxisomal enzyme deficiencies.
